Ubiquinone and other terpenoid-quinone biosynthesis in Lachnoclostridium nov ERR1022387
Subsystem of AGORA2 Lachnoclostridium nov ERR1022387, a genome-scale metabolic model of Lachnoclostridium nov ERR1022387, version 2.01. It holds 13 reactions.
Reactions are grouped by the subsystem they have in other AGORA2 strains.

- chorismate => 4-hydroxybenzoate + Pyruvate in the cytoplasm. Chorismate pyruvate lyase (EC 4.1.3.40), no gene assigned.
- 4-hydroxybenzoate + all-trans-Octaprenyl diphosphate => 3-Octaprenyl-4-hydroxybenzoate + Diphosphate in the cytoplasm. Hydroxybenzoate octaprenyltransferase (EC 2.5.1.39), no gene assigned.
- 3-Octaprenyl-4-hydroxybenzoate + H+ => 2-Octaprenylphenol + CO2 in the cytoplasm. Octaprenyl-hydroxybenzoate decarboxylase (EC 4.1.1.-), no gene assigned.
- 2-Octaprenylphenol + 2 ATP + 3 H2O + NAD+ => 2-Octaprenyl-6-hydroxyphenol + 2 ADP + 3 H+ + NADH + 2 phosphate in the cytoplasm. 2-Octaprenylphenol hydroxylase (anaerobic), no gene assigned.
- 2-Octaprenyl-6-hydroxyphenol + S-Adenosyl-L-methionine => 2-Octaprenyl-6-methoxyphenol + S-Adenosyl-L-homocysteine + H+ in the cytoplasm. 2-octaprenyl-6-hydroxyphenol methylase (EC 2.1.1.222, 2.1.1.64), no gene assigned.
- 2-Octaprenyl-6-methoxyphenol + 2 ATP + 3 H2O + NAD+ => 2-Octaprenyl-6-methoxy-1,4-benzoquinol + 2 ADP + 3 H+ + NADH + 2 phosphate in the cytoplasm. 2-octaprenyl-6-methoxyphenol hydroxylase (anaerobic) (EC 1.14.13.-), no gene assigned.
- 2-Octaprenyl-6-methoxy-1,4-benzoquinol + S-Adenosyl-L-methionine => 2-Octaprenyl-3-methyl-6-methoxy- 1,4-benzoquinol + S-Adenosyl-L-homocysteine + H+ in the cytoplasm. 2-Octaprenyl-6-methoxy-benzoquinol methylase (EC 2.1.1.201), no gene assigned.
- 2-Octaprenyl-3-methyl-6-methoxy- 1,4-benzoquinol + 2 ATP + 3 H2O + NAD+ => 2-Octaprenyl-3-methyl-5-hydroxy-6-methoxy-1,4-benzoquinol + 2 ADP + 3 H+ + NADH + 2 phosphate in the cytoplasm. 2-Octaprenyl-3-methyl-6-methoxy-1,4-benzoquinol hydroxylase (anaerobic) (EC 1.14.13.-), no gene assigned.
- 2-Octaprenyl-3-methyl-5-hydroxy-6-methoxy-1,4-benzoquinol + S-Adenosyl-L-methionine => S-Adenosyl-L-homocysteine + H+ + Ubiquinol-8 in the cytoplasm. 3-Dimethylubiquinonol 3-methyltransferase (EC 2.1.1.64), no gene assigned.
- S-Adenosyl-L-homocysteine + H+ + Menaquinone 7 => 2-Demethylmenaquinone 7 + S-Adenosyl-L-methionine in the cytoplasm. S-adenosylmethione:2-demthylmenaquinone methyltransferase (menaquinone 7), reversed (EC 2.1.1.163), no gene assigned.
- 2-Demethylmenaquinone 7 + CO2 + NADH + Diphosphate => 1,4-Dihydroxy-2-naphthoate + all-trans-Heptaprenyl diphosphate + NAD+ in the cytoplasm. 1,4-dihydroxy-2-naphthoate polyprenyltransferase (EC 2.5.1.74), no gene assigned.
- 1,4-Dihydroxy-2-naphthoate + H+ + all-trans-Octaprenyl diphosphate => 2-Demethylmenaquinol 8 + CO2 + Diphosphate in the cytoplasm. 1,4-dihydroxy-2-naphthoate octaprenyltransferase (EC 2.5.1.74), no gene assigned.
- 2-Demethylmenaquinol 8 + S-Adenosyl-L-methionine => S-Adenosyl-L-homocysteine + H+ + Menaquinol 8 in the cytoplasm. S-adenosylmethione:2-demthylmenaquinole methyltransferase (menaquinone 8) (EC 2.1.1.163), no gene assigned.